Parabacteroides distasonis ATCC 8503 (medlocklab/iterative_pfba): Atrazine degradation
Organism: Parabacteroides distasonis ATCC 8503
4 reactions and 2 genes.
The model file names no subsystems; reactions are grouped by the subsystem or pathway that their identifiers have in BiGG, VMH, KEGG or MetaCyc, so a group may be only a fragment of its pathway.

1. rxn04779 (rxn04779_c), EC 3.5.4.-
   H2O + H+ + Cyromazine ⇌ NH3 + N-Cyclopropylammeline  (cytosol)
   Genes: 435591_._13_._peg_._197

2. rxn04780 (rxn04780_c), EC 3.5.4.-
   H2O + H+ + N-Cyclopropylammeline ⇌ NH3 + N-Cyclopropylammelide  (cytosol)
   Genes: 435591_._13_._peg_._197

3. rxn04781 (rxn04781_c), EC 3.5.4.-
   H2O + H+ + N-Cyclopropylammelide ⇌ Cyanuric acid + Cyclopropylamine  (cytosol)
   Genes: 435591_._13_._peg_._197

4. biuret amidohydrolase (rxn03849_c), EC 3.5.1.84
   H2O + Biuret ⇌ NH3 + Allophanate  (cytosol)
   Genes: 435591_._13_._peg_._642